4_Group3_ENRICHMENT (AuReMe/MeneVal): superpathway of (Kdo)2-lipid A biosynthesis
Organism: an organism or community that the file does not name
14 reactions and 16 genes.
The model file names no subsystems; reactions are grouped by the subsystem or pathway that their identifiers have in BiGG, VMH, KEGG or MetaCyc, so a group may be only a fragment of its pathway.

reaction | equation | compartment | EC | gene rule | PMID
DARAB5PISOM-RXN: D-Arabinose-5-phosphate ketol-isomerase | aldehydo-D-arabinose 5-phosphate ⇌ D-ribulose 5-phosphate | cytosol | - | (c3957) or (c3262) | -
PALMITOTRANS-RXN: palmitoleoyl ACP-dependent acyltransferase | a palmitoleoyl-[acp] + α-Kdo-(2->4)-α-Kdo-(2->6)-lipid IVA (E. coli) → a soluble [acyl-carrier protein] + Kdo2-(palmitoleoyl)-lipid IVA | cytosol | - | c2915 | -
MYRPALMTRAN-RXN: Lipid A biosynthesis (KDO)2-(lauroyl)-lipid IVA acyltransferase | Kdo2-(palmitoleoyl)-lipid IVA + a myristoyl-[acp] → a soluble [acyl-carrier protein] + (Kdo)2-lipid A, cold adapted | cytosol | - | c2269 | -
RXN-16804 | aldehydo-D-arabinose 5-phosphate ⇌ D-arabinofuranose 5-phosphate | cytosol | - | - | -
KDO-8PSYNTH-RXN: 2-dehydro-3-deoxyphosphooctonate aldolase | phosphoenolpyruvate + D-arabinofuranose 5-phosphate + H2O → 3-deoxy-D-manno-octulosonate 8-phosphate + phosphate | cytosol | - | (c2263) or (c1674) | -
KDO-8PPHOSPHAT-RXN: 3-Deoxy-D-manno-octulosonate-8-phosphate 8-phosphohydrolase | 3-deoxy-D-manno-octulosonate 8-phosphate + H2O → phosphate + 3-deoxy-α-D-manno-2-octulosonate | cytosol | - | c3958 | -
CPM-KDOSYNTH-RXN: 3-deoxy-manno-octulosonate cytidylyltransferase | CTP + 3-deoxy-α-D-manno-2-octulosonate → diphosphate + CMP-3-deoxy-β-D-manno-octulosonate | cytosol | - | (c3689) or (c1059) | -
KDOTRANS-RXN: 3-deoxy-D-manno-octulosonic-acid transferase | lipid IVA (E. coli) + CMP-3-deoxy-β-D-manno-octulosonate → CMP + α-Kdo-(2→6)-lipid IVA (E. coli) + H+ | cytosol | - | c4457 | -
UDPNACETYLGLUCOSAMACYLTRANS-RXN: Acyl-[acyl-carrier-protein]--UDP-N- acetylglucosamine O-acyltransferase | a (3R)-3-hydroxytetradecanoyl-[acp] + UDP-N-acetyl-α-D-glucosamine → a soluble [acyl-carrier protein] + UDP-3-O-[(3R)-3-hydroxymyristoyl]-N-acetyl-α-D-glucosamine | cytosol | - | (c0218) or (c0216) | -
UDPACYLGLCNACDEACETYL-RXN: UDP-3-O-[3-hydroxymyristoyl] N-acetylglucosamine deacetylase | H2O + UDP-3-O-[(3R)-3-hydroxymyristoyl]-N-acetyl-α-D-glucosamine → acetate + UDP-3-O-(3-hydroxymyristoyl)-α-D-glucosamine | cytosol | - | c0114 | -
UDPHYDROXYMYRGLUCOSAMNACETYLTRANS-RXN: UDP-3-O-[3-hydroxymyristoyl] glucosamine N-acyltransferase | UDP-3-O-(3-hydroxymyristoyl)-α-D-glucosamine + a (3R)-3-hydroxytetradecanoyl-[acp] → UDP-2-N,3-O-bis[(3R)-3-hydroxytetradecanoyl]-α-D-glucosamine + a soluble [acyl-carrier protein] + H+ | cytosol | - | c0216 | -
LIPIDADISACCHARIDESYNTH-RXN: Lipid-A-disaccharide synthase | lipid X (E. coli) + UDP-2-N,3-O-bis[(3R)-3-hydroxytetradecanoyl]-α-D-glucosamine → lipid A disaccharide (E. coli) + H+ + UDP | cytosol | - | c0219 | -
TETRAACYLDISACC4KIN-RXN: ATP:2,3,2',3'-tetrakis(3-hydroxytetradecanoyl)-D-glucosaminyl-beta- | ATP + lipid A disaccharide (E. coli) → lipid IVA (E. coli) + H+ + ADP | cytosol | - | predicted_EcHS_A1022_vs_AE014075.1;predicted_LF82_1229_vs_AE014075.1;predicted_ECIAI1_0956_vs_AE014075.1;predicted_UTI89_C0986_vs_AE014075.1;predicted_EC042_1005_vs_AE014075.1 | -
LIPIDXSYNTHESIS-RXN: UDP-2,3-diacylglucosamine hydrolase | UDP-2-N,3-O-bis[(3R)-3-hydroxytetradecanoyl]-α-D-glucosamine + H2O → lipid X (E. coli) + UMP + 2 H+ | cytosol | - | c0639 | -